Methylococcus capsulatus str. Bath (ModelSEED/ProjectNotebooks): Terpenoid backbone biosynthesis
Organism: Methylococcus capsulatus str. Bath
12 reactions and 8 genes.
The model file names no subsystems; reactions are grouped by the subsystem or pathway that their identifiers have in BiGG, VMH, KEGG or MetaCyc, so a group may be only a fragment of its pathway.

1. dimethyallyl diphosphate:NADP+ oxidoreductase, EC 1.17.1.2
   NADPH + 1-Hydroxy-2-methyl-2-butenyl 4-diphosphate + H+ => NADP + H2O + DMAPP  (cytosol)
   Genes: peg_1564

2. Dimethylallyl-diphosphate:isopentenyl-diphosphate, EC 2.5.1.1
   Isopentenyldiphosphate + DMAPP => Geranyldiphosphate + PPi  (cytosol)
   Genes: peg_2037

3. Geranyl-diphosphate:isopentenyl-diphosphate geranyltrans-transferase, EC 2.5.1.10
   Isopentenyldiphosphate + Geranyldiphosphate => Farnesyldiphosphate + PPi  (cytosol)
   Genes: peg_2037

4. trans,trans-Farnesyl-diphosphate:isopentenyl-diphosphate, EC 2.5.1.29
   Isopentenyldiphosphate + Farnesyldiphosphate => Geranylgeranyl diphosphate + PPi  (cytosol)
   Genes: peg_1607 or peg_2037

5. isopentenyl-diphosphate:NAD(P)+ oxidoreductase, EC 1.17.1.2
   NADPH + 1-Hydroxy-2-methyl-2-butenyl 4-diphosphate + H+ => NADP + Isopentenyldiphosphate + H2O  (cytosol)
   Genes: peg_1564

6. di-trans,poly-cis-Decaprenyl-diphosphate:isopentenyl-diphosphate, EC 2.5.1.31
   7 Isopentenyldiphosphate + trans,trans,cis-Geranylgeranyl diphosphate => Bactoprenyl diphosphate + 7 PPi  (cytosol)
   Genes: peg_1121

7. 1-hydroxy-2-methyl-2-(E)-butenyl 4-diphosphate reductase (ipdp), EC 1.17.1.2
   NADH + 1-Hydroxy-2-methyl-2-butenyl 4-diphosphate + H+ => NAD + Isopentenyldiphosphate + H2O  (cytosol)
   Genes: peg_1564

8. 1-Deoxy-D-xylulose-5-phosphate isomeroreductase, EC 1.1.1.267
   2-C-methyl-D-erythritol4-phosphate + NADP <=> NADPH + 1-deoxy-D-xylulose5-phosphate + H+  (cytosol)
   Genes: peg_1123

9. 1-hydroxy-2-methyl-2-(E)-butenyl 4-diphosphate reductase (dmpp), EC 1.17.1.2
   NADH + 1-Hydroxy-2-methyl-2-butenyl 4-diphosphate + H+ => NAD + H2O + DMAPP  (cytosol)
   Genes: peg_1564

10. CTP: 2-C-Methyl-D-erythritol 4-phosphate cytidylyltransferase, EC 2.7.7.60
   2-C-methyl-D-erythritol4-phosphate + CTP <=> PPi + 4--cytidine5-diphospho-2-C-methyl-D-erythritol  (cytosol)
   Genes: peg_2453

11. ATP: 4-(Cytidine 5'-diphospho)-2-C-methyl-D-erythritol, EC 2.7.1.148
   ATP + 4--cytidine5-diphospho-2-C-methyl-D-erythritol <=> ADP + 2-phospho-4--cytidine5-diphospho-2-C-methyl-D-erythritol  (cytosol)
   Genes: peg_99

12. 2-Phospho-4-(cytidine 5'-diphospho)-2-C-methyl-D-erythritol, EC 4.6.1.12
   2-phospho-4--cytidine5-diphospho-2-C-methyl-D-erythritol <=> CMP + 2-C-methyl-D-erythritol2-4-cyclodiphosphate  (cytosol)
   Genes: peg_2454

Genes: peg_1564, peg_1607, peg_2037, peg_1121, peg_1123, peg_99, peg_2453, peg_2454